# Nucleotide excision repair - Sphingomonas sp. LK11
KEGG pathway splk03420
Organism: Sphingomonas sp. LK11 (Prokaryotes > Bacteria > Alphaproteobacteria > Sphingomonas)
Derived from the reference map by orthology, which does not show that the pathway is active here.
Class: Genetic Information Processing > Replication and repair

[Genes]
* AV944_12500: transcription-repair coupling factor [K03723; EC 5.6.2.4]
* AV944_12000: DEAD/DEAH box helicase [K03723; EC 5.6.2.4]
* AV944_04745: ABC-ATPase UvrA [K03701]
* AV944_16105: excinuclease ABC subunit B [K03702]
* AV944_15710: excinuclease ABC subunit C [K03703]
* AV944_10875: DNA helicase II [K03657; EC 5.6.2.4]
* AV944_02700: DNA polymerase I [K02335; EC 2.7.7.7]
* AV944_15580: DNA ligase (NAD(+)) LigA [K01972; EC 6.5.1.2]
